One subsystem of 471876.6 (emmamglass/PATHGENN), a genome-scale metabolic model of Streptococcus pyogenes NZ131: 5 reactions and 6 genes.
The model file names no subsystems; reactions are grouped by the subsystem or pathway that their identifiers have in BiGG, VMH, KEGG or MetaCyc, so a group may be only a fragment of its pathway.
Gene identifiers with a prefix, such as spg:SpyM3_1774, appear to be sequence matches in KEGG and can belong to other species.

- 4-Imidazolone-5-propanoate + H2O => N-Formimino-L-glutamate in the cytosol. 4-imidazolone-5-propanoate amidohydrolase (EC 3.5.2.7), encoded by soz:Spy49_1723c.
- 5-Formiminotetrahydrofolate + L-Glutamate <=> Tetrahydrofolate + N-Formimino-L-glutamate in the cytosol. 5-Formiminotetrahydrofolate:L-glutamate N-formiminotransferase (EC 2.1.2.5), encoded by spg:SpyM3_1774 or acf:AciM339_1462.
- Formamide + L-Glutamate => N-Formimino-L-glutamate + H2O in the cytosol. N-Formimino-L-glutamate formiminohydrolase (EC 3.5.3.8), encoded by spy:SPy_2090.
- 4-Imidazolone-5-propanoate <=> Urocanate + H2O in the cytosol. 4,5-Dihydro-4-oxo-5-imidazolepropanoate hydro-lyase (EC 4.2.1.49), encoded by soz:Spy49_1724.
- L-Histidine => Urocanate + NH3 in the cytosol. L-Histidine Ammonia-Lyase (Urocanate-Forming) (EC 4.3.1.3), encoded by soz:Spy49_1730.

Subsystem: Histidine metabolism